Fatty acid biosynthesis in Neisseria bacilliformis
Subsystem of 267212.13 (emmamglass/ProbioticsAndWomensHealth), a genome-scale metabolic model of Neisseria bacilliformis. It holds 40 reactions and 25 genes.
The model file names no subsystems; reactions are grouped by the subsystem or pathway that their identifiers have in BiGG, VMH, KEGG or MetaCyc, so a group may be only a fragment of its pathway.
The model names genes by KEGG entries, such as rhh:E0Z06_10280. These are probably homologs, not this organism's own genes.

- R-3-hydroxypalmitoyl-acyl-carrierprotein- + NADP + 2 H+ <=> 3-oxohexadecanoyl-acp + NADPH in the cytosol. (3R)-3-Hydroxypalmitoyl-[acyl-carrier-protein]:NADP+ oxidoreductase (EC 1.1.1.100, 2.3.1.85, 2.3.1.86), encoded by rhh:E0Z06_10280 or pkb:B4V02_01390 or nsf:FAH66_10685 or koa:H3L93_00985 or pms:KNP414_06812 or tti:THITH_04725.
- Myristoyl-ACP + Malonyl-acyl-carrierprotein- <=> CO2 + 3-oxohexadecanoyl-acp + ACP in the cytosol. 3-oxoacyl-[acyl-carrier-protein] synthase (EC 2.3.1.179, 2.3.1.180, 2.3.1.41), encoded by aok:A3BBH6_12050 or nek:CGZ77_05375 or mali:EYF70_05635 or nek:CGZ77_07595 or koa:H3L93_01240 or dvn:HQ394_00695 or koa:H3L93_00990.
- Butyryl-ACP + Malonyl-acyl-carrierprotein- <=> CO2 + 3-Oxohexanoyl-[acp] + ACP in the cytosol. 3-oxo-hexanoyl-[acyl-carrier protein] synthase (EC 2.3.1.179, 2.3.1.180, 2.3.1.41), encoded by aok:A3BBH6_12050 or nek:CGZ77_05375 or mali:EYF70_05635 or nek:CGZ77_07595 or koa:H3L93_01240 or dvn:HQ394_00695 or koa:H3L93_00990.
- D-3-Hydroxyhexanoyl-[acp] + NADP <=> 3-Oxohexanoyl-[acp] + NADPH in the cytosol. 3-Hydroxyhexanoyl-[Acyl-Carrier Protein] Reductase (EC 1.1.1.100, 2.3.1.85, 2.3.1.86), encoded by rhh:E0Z06_10280 or pkb:B4V02_01390 or nsf:FAH66_10685 or koa:H3L93_00985 or pms:KNP414_06812 or tti:THITH_04725.
- Octanoyl-ACP + Malonyl-acyl-carrierprotein- <=> CO2 + 3-oxodecanoyl-acp + ACP in the cytosol. 3-oxo-decanoyl-[acyl-carrier protein] synthase (EC 2.3.1.179, 2.3.1.180, 2.3.1.41), encoded by aok:A3BBH6_12050 or nek:CGZ77_05375 or mali:EYF70_05635 or nek:CGZ77_07595 or koa:H3L93_01240 or dvn:HQ394_00695 or koa:H3L93_00990.
- (R)-3-Hydroxydecanoyl-[acyl-carrier protein] + NADP <=> 3-oxodecanoyl-acp + NADPH + H+ in the cytosol. (3R)-3-Hydroxydecanoyl-[acyl-carrier-protein]:NADP+ oxidoreductase (EC 1.1.1.100, 2.3.1.85, 2.3.1.86), encoded by rhh:E0Z06_10280 or pkb:B4V02_01390 or nsf:FAH66_10685 or koa:H3L93_00985 or pms:KNP414_06812 or tti:THITH_04725.
- Dodecanoyl-ACP + Malonyl-acyl-carrierprotein- <=> CO2 + 3-oxotetradecanoyl-acp + ACP in the cytosol. Beta-Ketoacyl-Acp Synthetase (EC 2.3.1.179, 2.3.1.180, 2.3.1.41), encoded by aok:A3BBH6_12050 or nek:CGZ77_05375 or mali:EYF70_05635 or nek:CGZ77_07595 or koa:H3L93_01240 or dvn:HQ394_00695 or koa:H3L93_00990.
- HMA + NADP <=> 3-oxotetradecanoyl-acp + NADPH in the cytosol. 3-Oxo-Meristoyl-[Acyl-Carrier Protein] Reductase (EC 1.1.1.100, 2.3.1.85, 2.3.1.86), encoded by rhh:E0Z06_10280 or pkb:B4V02_01390 or nsf:FAH66_10685 or koa:H3L93_00985 or pms:KNP414_06812 or tti:THITH_04725.
- Hexanoyl-ACP + H+ + Malonyl-acyl-carrierprotein- <=> CO2 + 3-oxooctanoyl-acp + ACP in the cytosol. 3-oxo-octanoyl-[acyl-carrier protein] synthase (EC 2.3.1.179, 2.3.1.180, 2.3.1.41), encoded by aok:A3BBH6_12050 or nek:CGZ77_05375 or mali:EYF70_05635 or nek:CGZ77_07595 or koa:H3L93_01240 or dvn:HQ394_00695 or koa:H3L93_00990.
- (R)-3-Hydroxyoctanoyl-[acyl-carrier protein] + NADP <=> 3-oxooctanoyl-acp + NADPH + H+ in the cytosol. (3R)-3-Hydroxyoctanoyl-[acyl-carrier-protein]:NADP+ oxidoreductase (EC 1.1.1.100, 2.3.1.85, 2.3.1.86), encoded by rhh:E0Z06_10280 or pkb:B4V02_01390 or nsf:FAH66_10685 or koa:H3L93_00985 or pms:KNP414_06812 or tti:THITH_04725.
- Acetyl-ACP + Malonyl-acyl-carrierprotein- <=> CO2 + Acetoacetyl-ACP + ACP in the cytosol. Acetoacetyl-[Acyl-Carrier Protein] Synthase (EC 2.3.1.179, 2.3.1.180, 2.3.1.41), encoded by aok:A3BBH6_12050 or nek:CGZ77_05375 or mali:EYF70_05635 or nek:CGZ77_07595 or koa:H3L93_01240 or dvn:HQ394_00695 or koa:H3L93_00990.
- (R)-3-Hydroxybutanoyl-[acyl-carrier protein] + NADP <=> Acetoacetyl-ACP + NADPH in the cytosol. (3R)-3-Hydroxybutanoyl-[acyl-carrier protein]:NADP+ oxidoreductase (EC 1.1.1.100, 2.3.1.85, 2.3.1.86), encoded by rhh:E0Z06_10280 or pkb:B4V02_01390 or nsf:FAH66_10685 or koa:H3L93_00985 or pms:KNP414_06812 or tti:THITH_04725.
- Decanoyl-ACP + Malonyl-acyl-carrierprotein- <=> CO2 + 3-oxododecanoyl-acp + ACP in the cytosol. 3-oxo-dodecanoyl-[acyl-carrier protein] synthase (EC 2.3.1.179, 2.3.1.180, 2.3.1.41), encoded by aok:A3BBH6_12050 or nek:CGZ77_05375 or mali:EYF70_05635 or nek:CGZ77_07595 or koa:H3L93_01240 or dvn:HQ394_00695 or koa:H3L93_00990.
- D-3-Hydroxydodecanoyl-[acp] + NADP <=> 3-oxododecanoyl-acp + NADPH in the cytosol. 3-Oxo-Dodecanoyl-[Acyl-Carrier Protein] Reductase (EC 1.1.1.100, 2.3.1.85, 2.3.1.86), encoded by rhh:E0Z06_10280 or pkb:B4V02_01390 or nsf:FAH66_10685 or koa:H3L93_00985 or pms:KNP414_06812 or tti:THITH_04725.
- hexadecanoyl-acp + H+ + Malonyl-acyl-carrierprotein- <=> 3-Oxostearoyl-[acp] + CO2 + ACP in the cytosol. 3-Oxoacyl-[Acyl-Carrier-Protein] Synthase Homolog (EC 2.3.1.-, 2.3.1.179, 2.3.1.41), encoded by aok:A3BBH6_12050 or nek:CGZ77_05375 or mali:EYF70_05635 or nek:CGZ77_07595 or koa:H3L93_01240 or dvn:HQ394_00695 or koa:H3L93_00990.
- H+ + Malonyl-CoA + ACP <=> CoA + Malonyl-acyl-carrierprotein- in the cytosol. FabD (EC 2.3.1.39, 2.3.1.85, 2.3.1.86), encoded by nek:CGZ77_01635 or nzo:SAMEA4504057_1586.
- ATP + Acetyl-CoA + H2CO3 => Malonyl-CoA + ADP + Phosphate + H+ in the cytosol. ACCOACr (EC 6.4.1.2), encoded by nek:CGZ77_08315 or nel:NELON_09965 or nek:CGZ77_01020 or nek:CGZ77_06690.
- (R)-3-Hydroxyoctanoyl-[acyl-carrier protein] <=> (2E)-Octenoyl-[acp] + H2O in the cytosol. Fatty-Acid Synthase (EC 2.3.1.85, 2.3.1.86, 4.2.1.58), encoded by dtx:ATSB10_15310 or nek:CGZ77_06655 or koa:H3L93_00275.
- NADPH + H+ + (2E)-Octenoyl-[acp] <=> NADP + Octanoyl-ACP in the cytosol. Enoyl-[Acyl-Carrier-Protein] Reductase (Nadph) (N-C8:0) (EC 1.3.1.10, 1.3.1.39, 2.3.1.85), encoded by nek:CGZ77_01525.
- NAD + Octanoyl-ACP <=> NADH + H+ + (2E)-Octenoyl-[acp] in the cytosol. Trans Oct-2-Enoyl-[Acp] Reductase (EC 1.3.1.9, 2.3.1.86), encoded by nek:CGZ77_01525.
- D-3-Hydroxyhexanoyl-[acp] <=> (2E)-Hexenoyl-[acp] + H2O in the cytosol. Fatty-Acid Synthase (EC 2.3.1.85, 2.3.1.86, 4.2.1.58), encoded by dtx:ATSB10_15310 or nek:CGZ77_06655 or koa:H3L93_00275.
- NADPH + H+ + (2E)-Hexenoyl-[acp] <=> NADP + Hexanoyl-ACP in the cytosol. Enoyl-[Acyl-Carrier-Protein] Reductase (Nadph) (N-C6:0) (EC 1.3.1.10, 1.3.1.39, 2.3.1.85), encoded by nek:CGZ77_01525.
- NAD + Hexanoyl-ACP <=> NADH + H+ + (2E)-Hexenoyl-[acp] in the cytosol. Trans Hex-2-Enoyl-[Acp]-Reductase (EC 1.3.1.9, 2.3.1.86), encoded by nek:CGZ77_01525.
- (R)-3-Hydroxydecanoyl-[acyl-carrier protein] <=> (2E)-Decenoyl-[acp] + H2O + H+ in the cytosol. Fatty-Acid Synthase (EC 2.3.1.85, 2.3.1.86, 4.2.1.58), encoded by dtx:ATSB10_15310 or nek:CGZ77_06655 or koa:H3L93_00275.
- NAD + Decanoyl-ACP <=> NADH + 2 H+ + (2E)-Decenoyl-[acp] in the cytosol. 2enoyl-acp reductase (c10:0) (EC 1.3.1.9, 2.3.1.86), encoded by nek:CGZ77_01525.
- NADPH + 2 H+ + (2E)-Decenoyl-[acp] <=> NADP + Decanoyl-ACP in the cytosol. Enoyl-[Acyl-Carrier-Protein] Reductase (Nadph) (N-C10:0) (EC 1.3.1.10, 2.3.1.85), encoded by nek:CGZ77_01525.
- (2E)-Decenoyl-[acp] <=> cis-3-Decenoyl-[acyl-carrier protein] in the cytosol. decenoyl-[acyl-carrier-protein] delta2-trans-delta3-cis-isomerase (EC 5.3.3.14), encoded by koa:H3L93_00275.
- (R)-3-Hydroxybutanoyl-[acyl-carrier protein] <=> But-2-enoyl-[acyl-carrier protein] + H2O in the cytosol. Crotonoyl-[Acyl-Carrier-Protein] Hydratase (EC 4.2.1.58), encoded by dtx:ATSB10_15310 or nek:CGZ77_06655 or koa:H3L93_00275.
- NAD + Butyryl-ACP <=> NADH + 2 H+ + But-2-enoyl-[acyl-carrier protein] in the cytosol. 2enoyl-acp reductase (c4:0) (EC 1.3.1.9, 2.3.1.86), encoded by nek:CGZ77_01525.
- NADPH + 2 H+ + But-2-enoyl-[acyl-carrier protein] <=> NADP + Butyryl-ACP in the cytosol. Enoyl-[Acyl-Carrier-Protein] Reductase (Nadph) (N-C4:0) (EC 1.3.1.10), encoded by nek:CGZ77_01525.
- D-3-Hydroxydodecanoyl-[acp] <=> (2E)-Dodecenoyl-[acp] + H2O in the cytosol. Fatty-Acid Synthase (EC 2.3.1.85, 2.3.1.86, 4.2.1.58), encoded by dtx:ATSB10_15310 or nek:CGZ77_06655 or koa:H3L93_00275.
- NAD + Dodecanoyl-ACP <=> NADH + 2 H+ + (2E)-Dodecenoyl-[acp] in the cytosol. Trans Dodec-2-Enoyl-[Acp] Reductase (EC 1.3.1.9, 2.3.1.86), encoded by nek:CGZ77_01525.
- NADPH + 2 H+ + (2E)-Dodecenoyl-[acp] <=> NADP + Dodecanoyl-ACP in the cytosol. Enoyl-[Acyl-Carrier-Protein] Reductase (Nadph) (N-C12:0) (EC 1.3.1.10, 1.3.1.39, 2.3.1.85), encoded by nek:CGZ77_01525.
- HMA <=> (2E)-Tetradecenoyl-[acp] + H2O in the cytosol. Fatty-Acid Synthase (EC 2.3.1.85, 2.3.1.86, 4.2.1.59), encoded by dtx:ATSB10_15310 or nek:CGZ77_06655 or koa:H3L93_00275.
- NAD + Myristoyl-ACP <=> NADH + 2 H+ + (2E)-Tetradecenoyl-[acp] in the cytosol. C-acyltransferase(decarboxylating, oxoacyl- and enoyl-reducing) (EC 1.3.1.9, 2.3.1.86), encoded by nek:CGZ77_01525.
- NADP + Myristoyl-ACP <=> NADPH + 2 H+ + (2E)-Tetradecenoyl-[acp] in the cytosol. C-acyltransferase(decarboxylating, oxoacyl- and enoyl-reducing and (EC 1.3.1.10, 2.3.1.85), encoded by nek:CGZ77_01525.
- 2 H+ + R-3-hydroxypalmitoyl-acyl-carrierprotein- <=> (2E)-Hexadecenoyl-[acp] + H2O in the cytosol. Fatty-Acid Synthase (EC 2.3.1.85, 2.3.1.86, 4.2.1.61), encoded by dtx:ATSB10_15310 or nek:CGZ77_06655 or koa:H3L93_00275.
- NADPH + H+ + (2E)-Hexadecenoyl-[acp] <=> NADP + hexadecanoyl-acp in the cytosol. Hexadecanoyl-[Acyl-Carrier Protein:Malonyl-Coa (EC 1.3.1.10, 2.3.1.85), encoded by nek:CGZ77_01525.
- NAD + hexadecanoyl-acp <=> NADH + H+ + (2E)-Hexadecenoyl-[acp] in the cytosol. 2enoyl-acp reductase (c16:0) (EC 1.3.1.9, 2.3.1.86), encoded by nek:CGZ77_01525.
- Palmitate + ATP + CoA => Palmitoyl-CoA + PPi + AMP + H+ in the cytosol. Acyl-Coenzyme A Ligase (EC 6.2.1.3), encoded by nek:CGZ77_11495 or bgm:CAL15_20670.